Lipopolysaccharide biosynthesis in Veillonella sp. 6_1_27
Subsystem of AGORA 1.03 Veillonella sp. 6_1_27, a genome-scale metabolic model of Veillonella sp. 6_1_27. It holds 17 reactions and 17 genes.

1. 3-deoxy-D-manno-octulosonic-acid 8-phosphate synthease, reversible (KDOPSr)
   D-Arabinose 5-phosphate + H2O + Phosphoenolpyruvate <-> 3-Deoxy-D-manno-octulosonate 8-phosphate + phosphate  (cytosol)
   Genes: 450749.3.peg.1813

2. 3-deoxy-manno-octulosonate-8-phosphatase (KDOPP), EC 3.1.3.45
   H2O + 3-Deoxy-D-manno-octulosonate 8-phosphate -> 3-Deoxy-D-manno-2-octulosonate + phosphate  (cytosol)
   Genes: 450749.3.peg.1811

3. 3-deoxy-manno-octulosonate cytidylyltransferase (KDOCT2), EC 2.7.7.38
   CTP + 3-Deoxy-D-manno-2-octulosonate -> CMP-3-deoxy-D-manno-octulosonate + Diphosphate  (cytosol)
   Genes: 450749.3.peg.1814

4. 3-deoxy-D-manno-octulosonic acid transferase (CDOSKT)
   CMP-3-deoxy-D-manno-octulosonate + KDO-lipid IV(A) <-> CMP + H+ + KDO(2)-lipid IV(A)  (cytosol)
   Genes: 450749.3.peg.1816

5. Endotoxin Synthesis (lauroyl transferase) (EDTXS1), EC 2.3.1.241
   Dodecanoyl-ACP (n-C12:0ACP) + KDO(2)-lipid IV(A) -> acyl carrier protein + KDO(2)-lipid IV(A) with laurate  (cytosol)
   Genes: 450749.3.peg.1810 or 450749.3.peg.1823

6. 3-deoxy-D-manno-octulosonic acid transferase (MOAT), EC 2.4.99.12
   CMP-3-deoxy-D-manno-octulosonate + 2,3,23-Tetrakis(beta-hydroxymyristoyl)-D-glucosaminyl-1,6-beta-D-glucosamine 1,4-bisphosphate -> CMP + H+ + KDO-lipid IV(A)  (cytosol)
   Genes: 450749.3.peg.1816

7. sedoheptulose 7-phosphate isomerase (reversible) (S7PIr)
   Sedoheptulose 7-phosphate <-> D-Glycero-D-manno-heptose 7-phosphate  (cytosol)
   Genes: 450749.3.peg.141

8. D-glycero-D-manno-heptose 7-phosphate kinase (GMHEPK)
   ATP + D-Glycero-D-manno-heptose 7-phosphate -> ADP + D-Glycero-D-manno-heptose 1,7-bisphosphate + H+  (cytosol)
   Genes: 450749.3.peg.142

9. D-glycero-D-manno-heptose 1,7-bisphosphate phosphatase (GMHEPPA)
   D-Glycero-D-manno-heptose 1,7-bisphosphate + H2O -> D-Glycero-D-manno-heptose 1-phosphate + phosphate  (cytosol)
   Genes: 450749.3.peg.144

10. D-glycero-D-manno-hepose 1-phosphate adenyltransferase (GMHEPAT), EC 2.7.7.70
   ATP + D-Glycero-D-manno-heptose 1-phosphate + H+ -> ADP-D-glycero-D-manno-heptose + Diphosphate  (cytosol)
   Genes: 450749.3.peg.142

11. ADP-D-glycero-D-manno-heptose epimerase (AGMHE), EC 5.1.3.20
   ADP-D-glycero-D-manno-heptose -> ADP-L-glycero-D-manno-heptose  (cytosol)
   Genes: 450749.3.peg.143

12. heptosyltransferase I (LPS core synthesis) (HEPT1), EC 2.4
   ADP-L-glycero-D-manno-heptose + KDO(2)-lipid (A) -> ADP + H+ + heptosyl-kdo2-lipidA  (cytosol)
   Genes: 450749.3.peg.145

13. heptosyltransferase II (LPS core synthesis) (HEPT2), EC 2
   ADP-L-glycero-D-manno-heptose + heptosyl-kdo2-lipidA -> ADP + H+ + heptosyl-heptosyl-kdo2-lipidA  (cytosol)
   Genes: 450749.3.peg.1418 or 450749.3.peg.146

14. UDP-3-O-acetylglucosamine deacetylase (UHGADA), EC 3.5.1.108
   H2O + UDP-3-O-(3-hydroxytetradecanoyl)-N-acetylglucosamine -> acetate + UDP-3-O-(3-hydroxytetradecanoyl)-D-glucosamine  (cytosol)
   Genes: 450749.3.peg.1822

15. UDP-3-O-(3-hydroxymyristoyl)glucosamine acyltransferase (U23GAAT), EC 2.3.1.191
   (R)-3-Hydroxytetradecanoyl-[acyl-carrier protein] + UDP-3-O-(3-hydroxytetradecanoyl)-D-glucosamine -> acyl carrier protein + H+ + UDP-2,3-bis(3-hydroxytetradecanoyl)glucosamine  (cytosol)
   Genes: 450749.3.peg.1824

16. Lipid A disaccaride synthase (LPADSS), EC 2.4.1.182
   2,3-Bis(3-hydroxytetradecanoyl)-beta-D-glucosaminyl 1-phosphate + UDP-2,3-bis(3-hydroxytetradecanoyl)glucosamine -> H+ + Lipid A Disaccharide + UDP  (cytosol)
   Genes: 450749.3.peg.1818

17. Tetraacyldisaccharide 4kinase (TDSK), EC 2.7.1.130
   ATP + Lipid A Disaccharide -> ADP + H+ + 2,3,23-Tetrakis(beta-hydroxymyristoyl)-D-glucosaminyl-1,6-beta-D-glucosamine 1,4-bisphosphate  (cytosol)
   Genes: 450749.3.peg.1815